A KEGG organism pathway
Organism: Hymenobacter oligotrophus (Prokaryotes > Bacteria > Bacteroidota > Hymenobacter)
The steps and any description are KEGG's general ones. This genome's genes are matched to them by orthology.

Reaction sequence 1
1. ADP => dADP. dADP + Thioredoxin disulfide + H2O <=> Thioredoxin + ADP (R02017, EC 1.17.4.1). Catalysed by ribonucleoside-diphosphate reductase alpha chain: D3Y59_12820; ribonucleoside-diphosphate reductase beta chain: D3Y59_12805.
2. dADP <=> dATP. ATP + dADP <=> ADP + dATP (R01137, EC 2.7.4.6). Catalysed by nucleoside-diphosphate kinase: D3Y59_10320.
3. New starting compound: GDP => dGDP. dGDP + Thioredoxin disulfide + H2O <=> GDP + Thioredoxin (R02019, EC 1.17.4.1). Catalysed by ribonucleoside-diphosphate reductase alpha chain: D3Y59_12820; ribonucleoside-diphosphate reductase beta chain: D3Y59_12805.
4. dGDP <=> dGTP. ATP + dGDP <=> ADP + dGTP (R01857, EC 2.7.4.6). Catalysed by nucleoside-diphosphate kinase: D3Y59_10320.
5. New starting compound: CDP => dCDP. dCDP + Thioredoxin disulfide + H2O <=> Thioredoxin + CDP (R02024, EC 1.17.4.1). Catalysed by ribonucleoside-diphosphate reductase alpha chain: D3Y59_12820; ribonucleoside-diphosphate reductase beta chain: D3Y59_12805.
6. dCDP <=> dCTP. ATP + dCDP <=> ADP + dCTP (R02326, EC 2.7.4.6). Catalysed by nucleoside-diphosphate kinase: D3Y59_10320.
7. New starting compound: UDP <=> dUDP. dUDP + Thioredoxin disulfide + H2O <=> Thioredoxin + UDP (R02018, EC 1.17.4.1). Catalysed by ribonucleoside-diphosphate reductase alpha chain: D3Y59_12820; ribonucleoside-diphosphate reductase beta chain: D3Y59_12805.
8. dUDP <=> dUTP. ATP + dUDP <=> ADP + dUTP (R02331, EC 2.7.4.6). Catalysed by nucleoside-diphosphate kinase: D3Y59_10320.

Reaction sequence 2
1. IMP => Xanthosine 5'-phosphate. IMP + NAD+ + H2O <=> Xanthosine 5'-phosphate + NADH + H+ (R01130, EC 1.1.1.205). Catalysed by IMP dehydrogenase: guaB (D3Y59_16685).
2. Xanthosine 5'-phosphate => GMP. ATP + Xanthosine 5'-phosphate + Ammonia <=> AMP + Diphosphate + GMP (R01230, EC 6.3.5.2). Catalysed by GMP synthase (glutamine-hydrolysing): D3Y59_06320. Alternatively: ATP + Xanthosine 5'-phosphate + L-Glutamine + H2O <=> AMP + Diphosphate + GMP + L-Glutamate (R01231, EC 6.3.5.2). Catalysed by GMP synthase (glutamine-hydrolysing): D3Y59_06320.
3. GMP <=> GDP. ATP + GMP <=> ADP + GDP (R00332, EC 2.7.4.8). Catalysed by guanylate kinase: D3Y59_16015.
4. GDP <=> GTP. ATP + GDP <=> ADP + GTP (R00330, EC 2.7.4.6). Catalysed by nucleoside-diphosphate kinase: D3Y59_10320.

Reaction sequence 3
1. UMP <=> UDP. ATP + UMP <=> ADP + UDP (R00158, EC 2.7.4.22). Catalysed by uridylate kinase: D3Y59_16030.
2. UDP <=> UTP. ATP + UDP <=> ADP + UTP (R00156, EC 2.7.4.6). Catalysed by nucleoside-diphosphate kinase: D3Y59_10320.
3. UTP => CTP. ATP + UTP + Ammonia <=> ADP + Orthophosphate + CTP (R00571, EC 6.3.4.2). Catalysed by CTP synthase: D3Y59_00660. Alternatively: ATP + UTP + L-Glutamine + H2O <=> ADP + Orthophosphate + CTP + L-Glutamate (R00573, EC 6.3.4.2). Catalysed by CTP synthase: D3Y59_00660.
4. CTP <=> CDP. ATP + CDP <=> ADP + CTP (R00570, EC 2.7.4.6). Catalysed by nucleoside-diphosphate kinase: D3Y59_10320.

Reaction sequence 4
1. IMP => N6-(1,2-Dicarboxyethyl)-AMP. GTP + IMP + L-Aspartate <=> GDP + Orthophosphate + N6-(1,2-Dicarboxyethyl)-AMP (R01135, EC 6.3.4.4). Catalysed by adenylosuccinate synthase: D3Y59_01135.
2. N6-(1,2-Dicarboxyethyl)-AMP => AMP. N6-(1,2-Dicarboxyethyl)-AMP <=> Fumarate + AMP (R01083, EC 4.3.2.2). Catalysed by adenylosuccinate lyase: D3Y59_01195.
3. AMP <=> ADP. ATP + AMP <=> 2 ADP (R00127, EC 2.7.4.3). Catalysed by adenylate kinase: D3Y59_09025.
4. ADP <=> ATP. ATP + NDP <=> ADP + Nucleoside triphosphate (R00331, EC 2.7.4.6). Catalysed by nucleoside-diphosphate kinase: D3Y59_10320.

Reaction sequence 5
1. GMP => Guanosine. GMP + H2O <=> Guanosine + Orthophosphate (R01227, EC 3.1.3.5). Catalysed by 5'-nucleotidase: D3Y59_17675; 5'/3'-nucleotidase: surE (D3Y59_05140).
2. Guanosine <=> Guanine. Guanosine + Orthophosphate <=> Guanine + alpha-D-Ribose 1-phosphate (R02147, EC 2.4.2.1). Catalysed by purine-nucleoside phosphorylase: D3Y59_08125.
3. Guanine => Xanthine. Guanine + H2O <=> Xanthine + Ammonia (R01676, EC 3.5.4.3). Catalysed by guanine deaminase: D3Y59_06175.
4. Xanthine => Urate. Xanthine + NAD+ + H2O <=> Urate + NADH + H+ (R02103, EC 1.17.1.4). Catalysed by xanthine dehydrogenase YagR molybdenum-binding subunit: D3Y59_03125; xanthine dehydrogenase YagS FAD-binding subunit: D3Y59_03130; xanthine dehydrogenase small subunit: D3Y59_09230; xanthine dehydrogenase large subunit: D3Y59_09235; xanthine dehydrogenase YagT iron-sulfur-binding subunit: D3Y59_03135.

Reaction sequence 6 (genes listed for only part of it)
1. UDP <=> dUDP. Reaction R02018 (D3Y59_12820, D3Y59_12805), as in step 7 of reaction sequence 1.
2. dUDP <=> dUTP. Reaction R02331 (D3Y59_10320), as in step 8 of reaction sequence 1.
3. dUTP => dUMP. dUTP + H2O <=> dUMP + Diphosphate (R02100, EC 3.6.1.23). Catalysed by dUTP diphosphatase: D3Y59_10755.
4. dUMP => dTMP. dUMP + 5,10-Methylenetetrahydrofolate <=> Dihydrofolate + dTMP (R02101, EC 2.1.1.45). Catalysed by thymidylate synthase: D3Y59_04035.
5. dTMP => dTDP. Reaction R02094. No gene is listed for this step.
6. dTDP <=> dTTP. ATP + dTDP <=> ADP + dTTP (R02093, EC 2.7.4.6). Catalysed by nucleoside-diphosphate kinase: D3Y59_10320.

Reaction sequence 7 (genes listed for only part of it)
1. AMP => IMP. Reaction R00181. No gene is listed for this step.
2. IMP => Inosine. IMP + H2O <=> Inosine + Orthophosphate (R01126, EC 3.1.3.5). Catalysed by 5'-nucleotidase: D3Y59_17675; 5'/3'-nucleotidase: surE.
3. From the substrate of step 1: AMP => Adenosine. AMP + H2O <=> Adenosine + Orthophosphate (R00183, EC 3.1.3.5). Catalysed by 5'-nucleotidase: D3Y59_17675; 5'/3'-nucleotidase: surE.
4. Adenosine => Inosine. Reaction R01560. No gene is listed for this step.
5. Inosine <=> Hypoxanthine. Inosine + Orthophosphate <=> Hypoxanthine + alpha-D-Ribose 1-phosphate (R01863, EC 2.4.2.1). Catalysed by purine-nucleoside phosphorylase: D3Y59_08125.
6. Hypoxanthine => Xanthine. Hypoxanthine + NAD+ + H2O <=> Xanthine + NADH + H+ (R01768, EC 1.17.1.4). Catalysed by xanthine dehydrogenase YagR molybdenum-binding subunit: D3Y59_03125; xanthine dehydrogenase YagS FAD-binding subunit: D3Y59_03130; xanthine dehydrogenase small subunit: D3Y59_09230; xanthine dehydrogenase large subunit: D3Y59_09235; xanthine dehydrogenase YagT iron-sulfur-binding subunit: D3Y59_03135.
7. Xanthine => Urate. Reaction R02103 (D3Y59_03125, D3Y59_03130, D3Y59_09230, D3Y59_09235, D3Y59_03135), as in step 4 of reaction sequence 5.

Further reactions
- AMP => Adenine. AMP + H2O <=> Adenine + D-Ribose 5-phosphate (R00182, EC 3.2.2.4). Catalysed by AMP nucleosidase: D3Y59_06780.
- Adenine => Hypoxanthine. Adenine + H2O <=> Hypoxanthine + Ammonia (R01244, EC 3.5.4.2). Catalysed by adenine deaminase: ade (D3Y59_09735).
- Hypoxanthine => IMP. IMP + Diphosphate <=> Hypoxanthine + 5-Phospho-alpha-D-ribose 1-diphosphate (R01132, EC 2.4.2.8). Catalysed by hypoxanthine phosphoribosyltransferase: hpt (D3Y59_09030).
- dGTP => Deoxyguanosine. dGTP + H2O <=> Deoxyguanosine + Triphosphate (R01856, EC 3.1.5.1). Catalysed by dGTPase: dgt (D3Y59_06390).
- dGMP => Deoxyguanosine. dGMP + H2O <=> Deoxyguanosine + Orthophosphate (R01968, EC 3.1.3.5). Catalysed by 5'-nucleotidase: D3Y59_17675; 5'/3'-nucleotidase: surE.
- Deoxyguanosine <=> Guanine. Deoxyguanosine + Orthophosphate <=> Guanine + 2-Deoxy-D-ribose 1-phosphate (R01969, EC 2.4.2.1). Catalysed by purine-nucleoside phosphorylase: D3Y59_08125.
- Guanine => GMP. GMP + Diphosphate <=> Guanine + 5-Phospho-alpha-D-ribose 1-diphosphate (R01229, EC 2.4.2.8). Catalysed by hypoxanthine phosphoribosyltransferase: hpt.
- dGMP <=> dGDP. ATP + dGMP <=> ADP + dGDP (R02090, EC 2.7.4.8). Catalysed by guanylate kinase: D3Y59_16015.
- Cytosine => Uracil. Cytosine + H2O <=> Uracil + Ammonia (R00974, EC 3.5.4.1). Catalysed by cytosine/creatinine deaminase: D3Y59_03450.
- Uracil => UMP. UMP + Diphosphate <=> Uracil + 5-Phospho-alpha-D-ribose 1-diphosphate (R00966, EC 2.4.2.9). Catalysed by uracil phosphoribosyltransferase: D3Y59_10605.
- UMP => Uridine. UMP + H2O <=> Uridine + Orthophosphate (R00963, EC 3.1.3.5). Catalysed by 5'-nucleotidase: D3Y59_17675; 5'/3'-nucleotidase: surE.
- Uridine => UMP. ATP + Uridine <=> ADP + UMP (R00964, EC 2.7.1.48). Catalysed by uridine kinase: D3Y59_16865.
- Uridine => UMP. GTP + Uridine <=> GDP + UMP (R00968, EC 2.7.1.48). Catalysed by uridine kinase: D3Y59_16865.
- Uridine <=> Uracil. Uridine + Orthophosphate <=> Uracil + alpha-D-Ribose 1-phosphate (R01876, EC 2.4.2.3). Catalysed by uridine phosphorylase: D3Y59_05450.
- CMP => Cytidine. CMP + H2O <=> Cytidine + Orthophosphate (R00511, EC 3.1.3.5). Catalysed by 5'-nucleotidase: D3Y59_17675; 5'/3'-nucleotidase: surE.
- Cytidine => CMP. ATP + Cytidine <=> ADP + CMP (R00513, EC 2.7.1.48). Catalysed by uridine kinase: D3Y59_16865.
- CMP <=> CDP. ATP + CMP <=> ADP + CDP (R00512, EC 2.7.4.25). Catalysed by CMP/dCMP kinase: D3Y59_09710.
- Cytidine => CMP. GTP + Cytidine <=> GDP + CMP (R00517, EC 2.7.1.48). Catalysed by uridine kinase: D3Y59_16865.
- Cytidine => Uridine. Cytidine + H2O <=> Uridine + Ammonia (R01878, EC 3.5.4.5). Catalysed by cytidine deaminase: D3Y59_05525.
- dUMP => Deoxyuridine. dUMP + H2O <=> Deoxyuridine + Orthophosphate (R02102, EC 3.1.3.5). Catalysed by 5'-nucleotidase: D3Y59_17675; 5'/3'-nucleotidase: surE.
- Deoxyuridine => dUMP. ATP + Deoxyuridine <=> ADP + dUMP (R02099, EC 2.7.1.21). Catalysed by thymidine kinase: D3Y59_10345.
- dCMP => Deoxycytidine. dCMP + H2O <=> Deoxycytidine + Orthophosphate (R01664, EC 3.1.3.5). Catalysed by 5'-nucleotidase: D3Y59_17675; 5'/3'-nucleotidase: surE.
- Deoxycytidine => dCMP. ATP + Deoxycytidine <=> ADP + dCMP (R01666, EC 2.7.1.74). Catalysed by deoxyadenosine/deoxycytidine kinase: D3Y59_08430.
- dCMP <=> dCDP. ATP + dCMP <=> ADP + dCDP (R01665, EC 2.7.4.25). Catalysed by CMP/dCMP kinase: D3Y59_09710.
- Deoxycytidine => Deoxyuridine. Deoxycytidine + H2O <=> Deoxyuridine + Ammonia (R02485, EC 3.5.4.5). Catalysed by cytidine deaminase: D3Y59_05525.
- dCTP => dUTP. dCTP + H2O <=> dUTP + Ammonia (R02325, EC 3.5.4.13). Catalysed by dCTP deaminase: D3Y59_06415.
- dTMP => Thymidine. dTMP + H2O <=> Thymidine + Orthophosphate (R01569, EC 3.1.3.5). Catalysed by 5'-nucleotidase: D3Y59_17675; 5'/3'-nucleotidase: surE.
- Thymidine => dTMP. ATP + Thymidine <=> ADP + dTMP (R01567, EC 2.7.1.21). Catalysed by thymidine kinase: D3Y59_10345.
- dTTP => dTMP. dTTP + H2O <=> dTMP + Diphosphate (R11323, EC 3.6.1.-). Catalysed by nucleoside triphosphate pyrophosphatase: maf (D3Y59_04255).
- Adenosine <=> Adenine. Adenosine + Orthophosphate <=> Adenine + alpha-D-Ribose 1-phosphate (R01561, EC 2.4.2.1). Catalysed by purine-nucleoside phosphorylase: D3Y59_08125.
- Xanthine => Xanthosine 5'-phosphate. Xanthosine 5'-phosphate + Diphosphate <=> Xanthine + 5-Phospho-alpha-D-ribose 1-diphosphate (R02142, EC 2.4.2.8). Catalysed by hypoxanthine phosphoribosyltransferase: hpt.
- Xanthosine 5'-phosphate => Xanthosine. Xanthosine 5'-phosphate + H2O <=> Xanthosine + Orthophosphate (R02719, EC 3.1.3.5). Catalysed by 5'-nucleotidase: D3Y59_17675; 5'/3'-nucleotidase: surE.
- Xanthosine <=> Xanthine. Xanthosine + Orthophosphate <=> Xanthine + alpha-D-Ribose 1-phosphate (R02297, EC 2.4.2.1). Catalysed by purine-nucleoside phosphorylase: D3Y59_08125.
- UTP => UMP. UTP + H2O <=> UMP + Diphosphate (R00662, EC 3.6.1.-). Catalysed by nucleoside triphosphate pyrophosphatase: maf.
- CTP => CMP. CTP + H2O <=> CMP + Diphosphate (R00515, EC 3.6.1.-). Catalysed by nucleoside triphosphate pyrophosphatase: maf.
- XTP => Xanthosine 5'-phosphate. XTP + H2O <=> Xanthosine 5'-phosphate + Diphosphate (R02720, EC 3.6.1.66). Catalysed by XTP/dITP diphosphohydrolase: D3Y59_16870.
- dIDP <=> dITP. ATP + dIDP <=> ADP + dITP (R03530, EC 2.7.4.6). Catalysed by nucleoside-diphosphate kinase: D3Y59_10320.
- dITP => 2'-Deoxyinosine 5'-phosphate. dITP + H2O <=> 2'-Deoxyinosine 5'-phosphate + Diphosphate (R03531, EC 3.6.1.66). Catalysed by XTP/dITP diphosphohydrolase: D3Y59_16870.
- 2'-Deoxyinosine 5'-phosphate => Deoxyinosine. 2'-Deoxyinosine 5'-phosphate + H2O <=> Deoxyinosine + Orthophosphate (R12958, EC 3.1.3.5). Catalysed by 5'-nucleotidase: D3Y59_17675; 5'/3'-nucleotidase: surE.
- Deoxyinosine <=> Hypoxanthine. Deoxyinosine + Orthophosphate <=> Hypoxanthine + 2-Deoxy-D-ribose 1-phosphate (R02748, EC 2.4.2.1). Catalysed by purine-nucleoside phosphorylase: D3Y59_08125.
- IDP <=> ITP. ATP + IDP <=> ADP + ITP (R00722, EC 2.7.4.6). Catalysed by nucleoside-diphosphate kinase: D3Y59_10320.
- dAMP <=> dADP. ATP + dAMP <=> ADP + dADP (R01547, EC 2.7.4.3). Catalysed by adenylate kinase: D3Y59_09025.
- dAMP => Deoxyadenosine. dAMP + H2O <=> Deoxyadenosine + Orthophosphate (R02088, EC 3.1.3.5). Catalysed by 5'-nucleotidase: D3Y59_17675; 5'/3'-nucleotidase: surE.
- Deoxyadenosine => dAMP. ATP + Deoxyadenosine <=> ADP + dAMP (R02089, EC 2.7.1.76). Catalysed by deoxyadenosine/deoxycytidine kinase: D3Y59_08430.
- Deoxyadenosine <=> Adenine. Deoxyadenosine + Orthophosphate <=> Adenine + 2-Deoxy-D-ribose 1-phosphate (R02557, EC 2.4.2.1). Catalysed by purine-nucleoside phosphorylase: D3Y59_08125.

This pathway is Nucleotide metabolism - Hymenobacter oligotrophus.
KEGG pathway hyh01232
Class: Pathway map

Modules complete in this genome
- Adenine ribonucleotide biosynthesis, IMP => ADP,ATP (M00049)
- Guanine ribonucleotide biosynthesis, IMP => GDP,GTP (M00050)
- Pyrimidine ribonucleotide biosynthesis, UMP => UDP/UTP,CDP/CTP (M00052)
- Deoxyribonucleotide biosynthesis, ADP/GDP/CDP/UDP => dATP/dGTP/dCTP/dUTP (M00053)
- Guanine ribonucleotide degradation, GMP => Urate (M00959)
